One subsystem of Lachnobacterium_bovis_NK4B19_[LacbovNK4B19_FD]-draft (thh32/MiMiC2), a genome-scale metabolic model of Lachnobacterium bovis NK4B19: 14 reactions and 1 gene.

1. cellobiose glucohydrolase, EC 3.2.1.21
   H2O + CELB => 2 beta-D-Glucose  (cytosol)
   Genes: scaffold00002_88333_86978

2. cellobiose glucohydrolase, EC 3.2.1.21
   H2O + CELB => 2 D-Glucose  (cytosol)
   Genes: scaffold00002_88333_86978

3. beta-glucosidase (methyl-alpha-D-glucoside), EC 3.2.1.21
   H2O + alpha-Methyl-D-glucoside <=> D-Glucose + Methanol  (cytosol)
   Genes: scaffold00002_88333_86978

4. beta-glucosidase, EC 3.2.1.21
   H2O + beta-Methylglucoside <=> D-Glucose + Methanol  (cytosol)
   Genes: scaffold00002_88333_86978

5. beta-D-Glucosyl-2-coumarinate glucohydrolase, EC 3.2.1.21
   H2O + beta-D-Glucosyl-2-coumarinate => D-Glucose + 2-Coumarinate  (cytosol)
   Genes: scaffold00002_88333_86978

6. D-Glucoside glucohydrolase, EC 3.2.1.21
   H2O + D-Glucoside => D-Glucose + ROH  (cytosol)
   Genes: scaffold00002_88333_86978

7. Cyanoglycoside glucohydrolase, EC 3.2.1.21
   H2O + Cyanoglycoside => D-Glucose + Cyanohydrin  (cytosol)
   Genes: scaffold00002_88333_86978

8. cellobiose glucohydrolase, EC 3.2.1.21
   H2O + beta-Cellobiose => 2 beta-D-Glucose  (cytosol)
   Genes: scaffold00002_88333_86978

9. cellobiose glucohydrolase, EC 3.2.1.21
   H2O + alpha-Cellobiose => 2 ALPHA-D-GLUCOSE  (cytosol)
   Genes: scaffold00002_88333_86978

10. Cyanoglycoside glucohydrolase, EC 3.2.1.21
   H2O + Cyanoglycoside => beta-D-Glucose + Cyanohydrin  (cytosol)
   Genes: scaffold00002_88333_86978

11. Cyanoglycoside glucohydrolase, EC 3.2.1.21
   H2O + Cyanoglycoside => Cyanohydrin + ALPHA-D-GLUCOSE  (cytosol)
   Genes: scaffold00002_88333_86978

12. beta-D-Glucosyl-2-coumarinate glucohydrolase, EC 3.2.1.21
   H2O + beta-D-Glucosyl-2-coumarinate => beta-D-Glucose + 2-Coumarinate  (cytosol)
   Genes: scaffold00002_88333_86978

13. beta-D-Glucosyl-2-coumarinate glucohydrolase, EC 3.2.1.21
   H2O + beta-D-Glucosyl-2-coumarinate => 2-Coumarinate + ALPHA-D-GLUCOSE  (cytosol)
   Genes: scaffold00002_88333_86978

14. 1,4-beta-D-Glucan glucohydrolase, EC 3.2.1.21
   H2O + Cellulose => beta-D-Glucose  (cytosol)
   Genes: scaffold00002_88333_86978

Subsystem: firefly bioluminescence